Vitamin B12 metabolism in Escherichia coli O55 H7 str USDA 5905
Subsystem of AGORA2 Escherichia coli O55 H7 str USDA 5905, a genome-scale metabolic model of Escherichia coli O55 H7 str USDA 5905, version 2.01. It holds 20 reactions and 13 genes.

1. adenosylcobinamide-phosphate synthase (ADCPS1), EC 6.3.1.10
   adenosyl-cobyric acid + 1-Aminopropan-2-ol + ATP -> Adenosyl cobinamide + ADP + proton + hydrogenphosphate  (cytosol)
   Genes: 926030.3.4016.peg

2. Adenosyl cobinamide kinase (ADOCBIK), EC 2.7.1.156
   Adenosyl cobinamide + ATP -> Adenosyl cobinamide phosphate + ADP + proton  (cytosol)
   Genes: L241_RS16025

3. Adenosyl cobinamide phosphate guanyltransferase (ACBIPGT), EC 2.7.1.156
   Adenosyl cobinamide phosphate + GTP + proton -> Adenosine-GDP-cobinamide + Diphosphate  (cytosol)
   Genes: 926030.3.260_35.peg

4. Adenosylcobalamin 5-phosphate synthase (ADOCBLS), EC 3.1.3.73
   Adenosine-GDP-cobinamide + N1-(alpha-D-ribosyl)-5,6-dimethylbenzimidazole -> Adenosylcobalamin + GMP + proton  (cytosol)
   Genes: 926030.3.259_37.peg

5. cob(I)alamin adenosyltransferase (CBLAT), EC 2.5.1.17
   ATP + Cob(I)alamin + proton <-> Adenosylcobalamin + triphosphate(5-)  (cytosol)

6. Cobinamide adenyltransferase (CBIAT), EC 2.5.1.17
   ATP + Cobinamide + proton <-> Adenosyl cobinamide + triphosphate(5-)  (cytosol)
   Genes: L241_RS14110 or L241_RS02990

7. Adenosyl cobinamide kinase (GTP) (ADOCBIK2), EC 2.7.1.156
   Adenosyl cobinamide + GTP -> Adenosyl cobinamide phosphate + GDP + proton  (cytosol)
   Genes: L241_RS16025

8. adenosylcobinamide-phosphate synthase (ADCPS2), EC 6.3.1.10
   adenosyl-cobyric acid + D-1-Aminopropan-2-ol O-phosphate + ATP -> Adenosyl cobinamide phosphate + ADP + proton + hydrogenphosphate  (cytosol)
   Genes: 926030.3.4016.peg

9. precorrin-4 C11-methyltransferase (CPC4MT), EC 2.1.1.133
   S-Adenosyl-L-methionine + cobalt-precorrin 4 -> S-Adenosyl-L-homocysteine + cobalt-precorrin 5 + proton  (cytosol)

10. S adenosyl L methionine precorrin 1 C methyltransferase (P1CM)
   S-Adenosyl-L-methionine + Precorrin 1 <-> S-Adenosyl-L-homocysteine + dihydrosirohydrochlorin  (cytosol)
   Genes: L241_RS27845

11. S adenosyl L methionine uroporphyrinogen III C methyltransferase (UPP3MT3)
   S-Adenosyl-L-methionine + Uroporphyrinogen III <-> S-Adenosyl-L-homocysteine + proton + Precorrin 1  (cytosol)
   Genes: L241_RS27845

12. sirohydrochlorin dehydrogenase (NAD) (SHCHD2), EC 1.3.1.76, 2.1.1.107
   dihydrosirohydrochlorin + Nicotinamide adenine dinucleotide -> proton + Nicotinamide adenine dinucleotide - reduced + sirohydrochlorin  (cytosol)
   Genes: 926030.3.1947_1_2.peg or 926030.3.1947_1_2.peg

13. sirohydrochlorin ferrochelatase (SHCHF), EC 2.1.1.107, 1.3.1.76, 4.99.1.4
   Fe2+ + sirohydrochlorin -> 3 proton + Siroheme  (cytosol)
   Genes: L241_RS27845

14. precorrin-5 C1-methyltransferase (CPC5MT), EC 2.1.1.-
   S-Adenosyl-L-methionine + cobalt-precorrin 5 + Water -> Acetaldehyde + S-Adenosyl-L-homocysteine + cobalt-precorrin 6 + proton  (cytosol)

15. Oxygen Independent coproporphyrinogen-III oxidase (CPPPGO2), EC 1.3.99.22
   2 S-Adenosyl-L-methionine + Coproporphyrinogen III -> 2 Carbon dioxide + 2 5-Deoxyadenosine + 2 L-methionine + Protoporphyrinogen IX  (cytosol)
   Genes: L241_RS12790

16. protoporphyrinogen oxidase (anaerobic) (PPPGO3), EC 1.3.3.4
   3 Fumarate + Protoporphyrinogen IX -> Protoporphyrin + 3 Succinate  (cytosol)
   Genes: L241_RS12855

17. cob(II)yrinic acid a,c-diamide reductase (CYRDAR), EC 1.16.8.1
   2 Cob(II)yrinate a,c diamide + Nicotinamide adenine dinucleotide - reduced -> 2 Cob(I)yrinate a,c diamide + proton + Nicotinamide adenine dinucleotide  (cytosol)

18. cob(I)yrinic acid a,c-diamide adenosyltransferase (CYRDAAT), EC 2.5.1.17
   ATP + Cob(I)yrinate a,c diamide + proton -> Adenosyl cobyrinate diamide + triphosphate(5-)  (cytosol)
   Genes: 926030.3.3544_31.peg or 926030.3.4277_29.peg

19. L threonine kinase (LTHRK), EC 2.7.1.177
   ATP + L-threonine -> ADP + proton + L-Threonine O-3-phosphate  (cytosol)

20. alpha-ribazole 5-phosphate phosphatase (RZ5PP), EC 3.1.3.-
   N1-(5-Phospho-alpha-D-ribosyl)-5,6-dimethylbenzimidazole + Water -> hydrogenphosphate + N1-(alpha-D-ribosyl)-5,6-dimethylbenzimidazole  (cytosol)
   Genes: L241_RS06615

Genes: 926030.3.260_35.peg, 926030.3.4016.peg, L241_RS16025, 926030.3.259_37.peg, L241_RS14110, L241_RS02990, L241_RS12790, 926030.3.3544_31.peg, 926030.3.4277_29.peg, L241_RS27845, L241_RS12855, L241_RS06615, 926030.3.1947_1_2.peg